One subsystem of halo_keggmodel_40 (Halo-GEM), a genome-scale metabolic model of an organism that the file does not name: 6 reactions and 11 genes.

- FAD + Adipyl-CoA ⇌ FADH2 + 5-Carboxy-2-pentenoyl-CoA in the system. dicarboxylate acyl-coa dehydrogenase (c6:0) (EC 1.3.99.-), encoded by g0245 or g3297. Included by getKEGGModelFromOrganism (using HMMs)
- H2O + 5-Carboxy-2-pentenoyl-CoA ⇌ (3S)-3-Hydroxyadipyl-CoA in the system. (3S)-3-hydroxyacyl-CoA hydro-lyase (EC 4.2.1.17), encoded by g3307 or g1729 or g1628 or g0244 or g2509 or g1178. Included by getKEGGModelFromOrganism (using HMMs)
- NAD+ + (3S)-3-Hydroxyadipyl-CoA ⇌ NADH + H+ + 3-Oxoadipyl-CoA in the system. (S)-3-hydroxyacyl-CoA:NAD+ oxidoreductase (EC 1.1.1.35, 1.1.1.157), encoded by g1630 or g2964 or g3307. Included by getKEGGModelFromOrganism (using HMMs)
- [N-(6-Aminohexanoyl)]n ⇌ N-(6-Aminohexanoyl)-6-aminohexanoate in the system. R10979 (EC 3.5.1.46, 3.5.1.117), encoded by g0901. Included by getKEGGModelFromOrganism (using HMMs)
- H2O + N-(6-Aminohexanoyl)-6-aminohexanoate ⇌ 2 6-Aminohexanoate in the system. N-(6-aminohexanoyl)-6-aminohexanoate amidohydrolase (EC 3.5.1.46), encoded by g0901. Included by getKEGGModelFromOrganism (using HMMs)
- 6-Hydroxyhexan-6-olide → Adipate semialdehyde in the system. rxn12004, no gene assigned. Included by getKEGGModelFromOrganism (using HMMs). Spontaneous reaction

Subsystem: Caprolactam degradation